Biosynthesis of cofactors - Burkholderia ubonensis (part 1 of 2)
KEGG pathway bub01240
Organism: Burkholderia ubonensis (Prokaryotes > Bacteria > Betaproteobacteria > Burkholderia)
Projected from a reference pathway through KEGG orthologs, so not all of it need apply to this organism.
Class: Pathway map

[Heme biosynthesis, plants and bacteria, glutamate => heme (module M00121, complete in this genome)]
(1) L-Glutamate => L-Glutamyl-tRNA(Glu). tRNA(Glu) + L-Glutamate + ATP <=> L-Glutamyl-tRNA(Glu) + Diphosphate + AMP (R05578, EC 6.1.1.17). Catalysed by glutamyl-tRNA synthetase: gltX (BW23_2934).
(2) L-Glutamyl-tRNA(Glu) => (S)-4-Amino-5-oxopentanoate. L-Glutamyl-tRNA(Glu) + NADPH + H+ <=> (S)-4-Amino-5-oxopentanoate + tRNA(Glu) + NADP+ (R04109, EC 1.2.1.70). Catalysed by glutamyl-tRNA reductase: hemA (BW23_1235).
(3) (S)-4-Amino-5-oxopentanoate => 5-Aminolevulinate. 5-Aminolevulinate <=> (S)-4-Amino-5-oxopentanoate (R02272, EC 5.4.3.8). Catalysed by glutamate-1-semialdehyde 2,1-aminomutase: BW23_3971, hemL (BW23_784).
(4) 5-Aminolevulinate => Porphobilinogen. 2 5-Aminolevulinate <=> Porphobilinogen + 2 H2O (R00036, EC 4.2.1.24). Catalysed by porphobilinogen synthase: BW23_1371.
(5) Porphobilinogen => Hydroxymethylbilane. 4 Porphobilinogen + H2O <=> Hydroxymethylbilane + 4 Ammonia (R00084, EC 2.5.1.61). Catalysed by hydroxymethylbilane synthase: hemC (BW23_2461).
(6) Hydroxymethylbilane => Uroporphyrinogen III. Hydroxymethylbilane <=> Uroporphyrinogen III + H2O (R03165, EC 4.2.1.75). Catalysed by uroporphyrinogen III methyltransferase / synthase: BW23_2462.
(7) Uroporphyrinogen III => Coproporphyrinogen III. Uroporphyrinogen III <=> Coproporphyrinogen III + 4 CO2 (R03197, EC 4.1.1.37). Catalysed by uroporphyrinogen decarboxylase: hemE (BW23_1600).
(8) Coproporphyrinogen III => Protoporphyrinogen IX. Coproporphyrinogen III + Oxygen <=> Protoporphyrinogen IX + 2 CO2 + 2 H2O (R03220, EC 1.3.3.3). Catalysed by coproporphyrinogen III oxidase: BW23_2565. Alternatively: Coproporphyrinogen III + 2 S-Adenosyl-L-methionine <=> Protoporphyrinogen IX + 2 CO2 + 2 L-Methionine + 2 5'-Deoxyadenosine (R06895, EC 1.3.98.3). Catalysed by oxygen-independent coproporphyrinogen III oxidase: hemN (BW23_813).
(9) Protoporphyrinogen IX => Protoporphyrin. Protoporphyrinogen IX + 3 Acceptor <=> Protoporphyrin + 3 Reduced acceptor (R12605, EC 1.3.99.-). Catalysed by protoporphyrinogen IX oxidase: BW23_1077.
(10) Protoporphyrin => Heme. Protoporphyrin + Fe2+ <=> Heme + 2 H+ (R00310, EC 4.98.1.1). Catalysed by protoporphyrin/coproporphyrin ferrochelatase: hemH (BW23_992).

[Cobalamin biosynthesis, cobyrinate a,c-diamide => cobalamin (module M00122, complete in this genome)]
(1) Cob(II)yrinate a,c diamide => Adenosyl cobyrinate a,c diamide. 2 ATP + 2 Cob(II)yrinate a,c diamide + [Reduced NADPH---hemoprotein reductase] <=> 2 Triphosphate + 2 Adenosyl cobyrinate a,c diamide + [Oxidized NADPH---hemoprotein reductase] (R12184, EC 2.5.1.17). Catalysed by cob(I)alamin adenosyltransferase: BW23_1002; cob(I)alamin adenosyltransferase: cobO (BW23_76).
(2) Adenosyl cobyrinate a,c diamide => Adenosyl cobyrinate hexaamide. Adenosyl cobyrinate a,c diamide + 4 L-Glutamine + 4 ATP + 4 H2O <=> Adenosyl cobyrinate hexaamide + 4 L-Glutamate + 4 Orthophosphate + 4 ADP (R05225, EC 6.3.5.10). Catalysed by adenosylcobyric acid synthase: cobQ (BW23_2437).
(3) Adenosyl cobyrinate hexaamide => Adenosyl cobinamide. ATP + Adenosyl cobyrinate hexaamide + (R)-1-Aminopropan-2-ol <=> ADP + Orthophosphate + Adenosyl cobinamide (R07302, EC 6.3.1.10). Catalysed by cobalamin biosynthesis protein CobC: BW23_2434; adenosylcobinamide-phosphate synthase: cobD (BW23_2435), BW23_659.
(4) Adenosyl cobinamide => Adenosyl cobinamide phosphate. Adenosyl cobinamide + ATP <=> Adenosyl cobinamide phosphate + ADP (R05221, EC 2.7.1.156). Catalysed by adenosylcobinamide kinase / adenosylcobinamide-phosphate guanylyltransferase: BW23_2436. Alternatively: Adenosyl cobinamide + GTP <=> Adenosyl cobinamide phosphate + GDP (R06558, EC 2.7.1.156). Catalysed by adenosylcobinamide kinase / adenosylcobinamide-phosphate guanylyltransferase: BW23_2436.
Alternative to steps 3-4: Adenosyl cobyrinate hexaamide => Adenosyl cobinamide phosphate. Adenosyl cobyrinate hexaamide + D-1-Aminopropan-2-ol O-phosphate + ATP <=> Adenosyl cobinamide phosphate + ADP + Orthophosphate (R06529, EC 6.3.1.10). Catalysed by cobalamin biosynthesis protein CobC: BW23_2434; adenosylcobinamide-phosphate synthase: cobD, BW23_659.
(5) Adenosyl cobinamide phosphate => Adenosine-GDP-cobinamide. Adenosyl cobinamide phosphate + GTP <=> Adenosine-GDP-cobinamide + Diphosphate (R05222, EC 2.7.7.62). Catalysed by adenosylcobinamide kinase / adenosylcobinamide-phosphate guanylyltransferase: BW23_2436.
(6) New starting compound: Dimethylbenzimidazole => N1-(5-Phospho-alpha-D-ribosyl)-5,6-dimethylbenzimidazole. Nicotinate D-ribonucleotide + Dimethylbenzimidazole <=> Nicotinate + N1-(5-Phospho-alpha-D-ribosyl)-5,6-dimethylbenzimidazole + H+ (R04148, EC 2.4.2.21). Catalysed by nicotinate-nucleotide--dimethylbenzimidazole phosphoribosyltransferase: cobT (BW23_2430).
(7) N1-(5-Phospho-alpha-D-ribosyl)-5,6-dimethylbenzimidazole => alpha-Ribazole. N1-(5-Phospho-alpha-D-ribosyl)-5,6-dimethylbenzimidazole + H2O <=> alpha-Ribazole + Orthophosphate (R04594, EC 3.1.3.73). Catalysed by alpha-ribazole phosphatase: cobC (BW23_2432).
(8) Adenosine-GDP-cobinamide + alpha-Ribazole => Cobamide coenzyme. Cobamide coenzyme + GMP <=> Adenosine-GDP-cobinamide + alpha-Ribazole (R05223, EC 2.7.8.26). Catalysed by adenosylcobinamide-GDP ribazoletransferase: BW23_2431.

[Riboflavin biosynthesis, plants and bacteria, GTP => riboflavin/FMN/FAD (module M00125, complete in this genome)]
(1) GTP => 2,5-Diamino-6-(5-phospho-D-ribosylamino)pyrimidin-4(3H)-one. GTP + 4 H2O <=> Formate + 2,5-Diamino-6-(5-phospho-D-ribosylamino)pyrimidin-4(3H)-one + 2 Orthophosphate (R00425, EC 3.5.4.25). Catalysed by GTP cyclohydrolase II: ribA (BW23_5529); 3,4-dihydroxy 2-butanone 4-phosphate synthase / GTP cyclohydrolase II: ribB (BW23_789).
(2) 2,5-Diamino-6-(5-phospho-D-ribosylamino)pyrimidin-4(3H)-one => 5-Amino-6-(5'-phosphoribosylamino)uracil. 2,5-Diamino-6-(5-phospho-D-ribosylamino)pyrimidin-4(3H)-one + H2O <=> 5-Amino-6-(5'-phosphoribosylamino)uracil + Ammonia (R03459, EC 3.5.4.26). Catalysed by diaminohydroxyphosphoribosylaminopyrimidine deaminase / 5-amino-6-(5-phosphoribosylamino)uracil reductase: BW23_4955, ribD (BW23_785).
(3) 5-Amino-6-(5'-phosphoribosylamino)uracil => 5-Amino-6-(5'-phospho-D-ribitylamino)uracil. 5-Amino-6-(5'-phospho-D-ribitylamino)uracil + NADP+ <=> 5-Amino-6-(5'-phosphoribosylamino)uracil + NADPH + H+ (R03458, EC 1.1.1.193). Catalysed by diaminohydroxyphosphoribosylaminopyrimidine deaminase / 5-amino-6-(5-phosphoribosylamino)uracil reductase: BW23_4955, ribD.
(4) 5-Amino-6-(5'-phospho-D-ribitylamino)uracil => 5-Amino-6-(1-D-ribitylamino)uracil. 5-Amino-6-(5'-phospho-D-ribitylamino)uracil + H2O <=> 5-Amino-6-(1-D-ribitylamino)uracil + Orthophosphate (R07280, EC 3.1.3.104). Catalysed by FMN hydrolase / 5-amino-6-(5-phospho-D-ribitylamino)uracil phosphatase: BW23_3753.
(5) New starting compound: D-Ribulose 5-phosphate => L-3,4-Dihydroxybutan-2-one 4-phosphate. D-Ribulose 5-phosphate <=> L-3,4-Dihydroxybutan-2-one 4-phosphate + Formate (R07281, EC 4.1.99.12). Catalysed by 3,4-dihydroxy 2-butanone 4-phosphate synthase: ribB (BW23_2210); 3,4-dihydroxy 2-butanone 4-phosphate synthase / GTP cyclohydrolase II: ribB.
(6) 5-Amino-6-(1-D-ribitylamino)uracil + L-3,4-Dihydroxybutan-2-one 4-phosphate => 6,7-Dimethyl-8-(D-ribityl)lumazine. 5-Amino-6-(1-D-ribitylamino)uracil + L-3,4-Dihydroxybutan-2-one 4-phosphate <=> 6,7-Dimethyl-8-(D-ribityl)lumazine + 2 H2O + Orthophosphate (R04457, EC 2.5.1.78). Catalysed by 6,7-dimethyl-8-ribityllumazine synthase: ribH (BW23_790).
(7) 6,7-Dimethyl-8-(D-ribityl)lumazine => Riboflavin. 2 6,7-Dimethyl-8-(D-ribityl)lumazine <=> Riboflavin + 5-Amino-6-(1-D-ribitylamino)uracil (R00066, EC 2.5.1.9). Catalysed by riboflavin synthase: ribE (BW23_786).
(8) Riboflavin => FMN. ATP + Riboflavin <=> ADP + FMN (R00549, EC 2.7.1.26). Catalysed by riboflavin kinase / FMN adenylyltransferase: ribF (BW23_2375).
(9) FMN => FAD. ATP + FMN <=> Diphosphate + FAD (R00161, EC 2.7.7.2). Catalysed by riboflavin kinase / FMN adenylyltransferase: ribF.

[Ubiquinone biosynthesis, prokaryotes, chorismate (+ polyprenyl-PP) => ubiquinol (module M00117, complete in this genome)]
(1) Chorismate <=> 4-Hydroxybenzoate. 4-Hydroxybenzoate + Pyruvate <=> Chorismate (R01302, EC 4.1.3.40). Catalysed by chorismate lyase: BW23_2518.
(2) 4-Hydroxybenzoate + all-trans-Polyprenyl diphosphate => 4-Hydroxy-3-polyprenylbenzoate. all-trans-Polyprenyl diphosphate + 4-Hydroxybenzoate <=> 4-Hydroxy-3-polyprenylbenzoate + Diphosphate (R05000, EC 2.5.1.39). Catalysed by 4-hydroxybenzoate polyprenyltransferase: ubiA (BW23_1009).
(3) 4-Hydroxy-3-polyprenylbenzoate => 2-Polyprenylphenol. 2-Polyprenylphenol + CO2 <=> 4-Hydroxy-3-polyprenylbenzoate (R04985, EC 4.1.1.98). Catalysed by 4-hydroxy-3-polyprenylbenzoate decarboxylase: BW23_794; flavin prenyltransferase: BW23_1239.
(4) 2-Polyprenylphenol => 2-Polyprenyl-6-hydroxyphenol. 2-Polyprenylphenol + NADPH + H+ + Oxygen <=> 2-Polyprenyl-6-hydroxyphenol + NADP+ + H2O (R08768, EC 1.14.13.240). Catalysed by 2-polyprenylphenol 6-hydroxylase: BW23_1224.
(5) 2-Polyprenyl-6-hydroxyphenol => 2-Polyprenyl-6-methoxyphenol. 2-Polyprenyl-6-hydroxyphenol + S-Adenosyl-L-methionine <=> 2-Polyprenyl-6-methoxyphenol + S-Adenosyl-L-homocysteine (R08769, EC 2.1.1.222). Catalysed by 2-polyprenyl-6-hydroxyphenyl methylase / 3-demethylubiquinone-9 3-methyltransferase: ubiG (BW23_696).
(6) 2-Polyprenyl-6-methoxyphenol => 2-Methoxy-6-all-trans-polyprenyl-1,4-benzoquinol. 2-Polyprenyl-6-methoxyphenol + Oxygen <=> 2-Methoxy-6-all-trans-polyprenyl-1,4-benzoquinol + H2O (R12658, EC 1.14.13.-). Catalysed by 2-octaprenyl-6-methoxyphenol hydroxylase: BW23_1042.
(7) 2-Methoxy-6-all-trans-polyprenyl-1,4-benzoquinol => 5-Methoxy-2-methyl-3-(all-trans-polyprenyl)benzene-1,4-diol. S-Adenosyl-L-methionine + 2-Methoxy-6-all-trans-polyprenyl-1,4-benzoquinol <=> S-Adenosyl-L-homocysteine + 5-Methoxy-2-methyl-3-(all-trans-polyprenyl)benzene-1,4-diol (R09737, EC 2.1.1.201). Catalysed by demethylmenaquinone methyltransferase / 2-methoxy-6-polyprenyl-1,4-benzoquinol methylase: BW23_2162.
(8) 5-Methoxy-2-methyl-3-(all-trans-polyprenyl)benzene-1,4-diol => 3-Demethylubiquinol. 5-Methoxy-2-methyl-3-(all-trans-polyprenyl)benzene-1,4-diol + Reduced acceptor + Oxygen <=> 3-Demethylubiquinol + Acceptor + H2O (R12067, EC 1.14.99.60). Catalysed by 3-demethoxyubiquinol 3-hydroxylase: BW23_1196.
(9) 3-Demethylubiquinol => Ubiquinol. S-Adenosyl-L-methionine + 3-Demethylubiquinol <=> S-Adenosyl-L-homocysteine + Ubiquinol (R12657, EC 2.1.1.64). Catalysed by 2-polyprenyl-6-hydroxyphenyl methylase / 3-demethylubiquinone-9 3-methyltransferase: ubiG.

[Tetrahydrofolate biosynthesis, GTP => THF (module M00126, complete in this genome)]
(1) GTP => Formamidopyrimidine nucleoside triphosphate. GTP + H2O <=> Formamidopyrimidine nucleoside triphosphate (R00428, EC 3.5.4.16). Catalysed by GTP cyclohydrolase IA: folE (BW23_4077); GTP cyclohydrolase IB: folE2 (BW23_4647).
(2) Formamidopyrimidine nucleoside triphosphate => 2,5-Diaminopyrimidine nucleoside triphosphate. Formamidopyrimidine nucleoside triphosphate + H2O <=> 2,5-Diaminopyrimidine nucleoside triphosphate + Formate (R05046, EC 3.5.4.16). Catalysed by GTP cyclohydrolase IA: folE; GTP cyclohydrolase IB: folE2.
(3) 2,5-Diaminopyrimidine nucleoside triphosphate <=> 2,5-Diamino-6-(5'-triphosphoryl-3',4'-trihydroxy-2'-oxopentyl)-amino-4-oxopyrimidine (R05048, EC 3.5.4.16). Catalysed by GTP cyclohydrolase IA: folE; GTP cyclohydrolase IB: folE2.
(4) 2,5-Diamino-6-(5'-triphosphoryl-3',4'-trihydroxy-2'-oxopentyl)-amino-4-oxopyrimidine => 7,8-Dihydroneopterin 3'-triphosphate. 7,8-Dihydroneopterin 3'-triphosphate + H2O <=> 2,5-Diamino-6-(5'-triphosphoryl-3',4'-trihydroxy-2'-oxopentyl)-amino-4-oxopyrimidine (R04639, EC 3.5.4.16). Catalysed by GTP cyclohydrolase IA: folE; GTP cyclohydrolase IB: folE2.
(5) 7,8-Dihydroneopterin 3'-triphosphate => Dihydroneopterin phosphate. 7,8-Dihydroneopterin 3'-triphosphate + H2O <=> Dihydroneopterin phosphate + Diphosphate (R04638, EC 3.6.1.67). Catalysed by dihydroneopterin triphosphate diphosphatase: BW23_2170.
(6) Dihydroneopterin phosphate => 7,8-Dihydroneopterin. Reaction R04621. No gene is listed for this step.
Alternative to steps 5-6: 7,8-Dihydroneopterin 3'-triphosphate => 7,8-Dihydroneopterin. 7,8-Dihydroneopterin 3'-triphosphate + 3 H2O <=> 7,8-Dihydroneopterin + 3 Orthophosphate (R04620, EC 3.1.3.1). Catalysed by alkaline phosphatase D: BW23_4408.
(7) 7,8-Dihydroneopterin => 6-(Hydroxymethyl)-7,8-dihydropterin. 7,8-Dihydroneopterin <=> Glycolaldehyde + 6-(Hydroxymethyl)-7,8-dihydropterin (R03504, EC 4.1.2.25). Catalysed by 7,8-dihydroneopterin aldolase/epimerase/oxygenase: BW23_1904, BW23_3593.
(8) 6-(Hydroxymethyl)-7,8-dihydropterin => 6-Hydroxymethyl-7,8-dihydropterin diphosphate. ATP + 6-(Hydroxymethyl)-7,8-dihydropterin <=> AMP + 6-Hydroxymethyl-7,8-dihydropterin diphosphate (R03503, EC 2.7.6.3). Catalysed by 2-amino-4-hydroxy-6-hydroxymethyldihydropteridine diphosphokinase: folK (BW23_982).
(9) From the product of step 7: 6-(Hydroxymethyl)-7,8-dihydropterin => Dihydropteroate. 6-(Hydroxymethyl)-7,8-dihydropterin + 4-Aminobenzoate <=> Dihydropteroate + H2O (R03066, EC 2.5.1.15). Catalysed by dihydropteroate synthase: folP (BW23_442).
(10) From the product of step 8: 6-Hydroxymethyl-7,8-dihydropterin diphosphate => Dihydropteroate. 6-Hydroxymethyl-7,8-dihydropterin diphosphate + 4-Aminobenzoate <=> Diphosphate + Dihydropteroate (R03067, EC 2.5.1.15). Catalysed by dihydropteroate synthase: folP.
(11) Dihydropteroate => Dihydrofolate. ATP + Dihydropteroate + L-Glutamate <=> ADP + Orthophosphate + Dihydrofolate (R02237, EC 6.3.2.12, 6.3.2.17). Catalysed by dihydrofolate synthase / folylpolyglutamate synthase: folC (BW23_4724).
(12) Dihydrofolate <=> Tetrahydrofolate. Tetrahydrofolate + NAD+ <=> Dihydrofolate + NADH + H+ (R00936, EC 1.5.1.3). Catalysed by dihydrofolate reductase: BW23_651. Alternatively: Tetrahydrofolate + NADP+ <=> Dihydrofolate + NADPH + H+ (R00939, EC 1.5.1.3). Catalysed by dihydrofolate reductase: BW23_651.

[NAD biosynthesis, aspartate => quinolinate => NAD (module M00115, complete in this genome)]
(1) L-Aspartate => Iminoaspartate. L-Aspartate + Oxygen <=> Iminoaspartate + Hydrogen peroxide (R00481, EC 1.4.3.16). Catalysed by L-aspartate oxidase: nadB (BW23_2382). Alternatively: L-Aspartate + NAD+ <=> Iminoaspartate + NADH + H+ (R07410, EC 1.4.1.21). Catalysed by aspartate dehydrogenase: BW23_5498. Alternatively: L-Aspartate + NADP+ <=> Iminoaspartate + NADPH + H+ (R07407, EC 1.4.1.21). Catalysed by aspartate dehydrogenase: BW23_5498.
(2) Iminoaspartate => Quinolinate. Quinolinate + 2 H2O + Orthophosphate <=> Iminoaspartate + Glycerone phosphate (R04292, EC 2.5.1.72). Catalysed by quinolinate synthase: nadA (BW23_2380).
(3) Quinolinate => Nicotinate D-ribonucleotide. Nicotinate D-ribonucleotide + Diphosphate + CO2 <=> Quinolinate + 5-Phospho-alpha-D-ribose 1-diphosphate (R03348, EC 2.4.2.19). Catalysed by nicotinate-nucleotide pyrophosphorylase (carboxylating): nadC (BW23_2381).
(4) Nicotinate D-ribonucleotide => Deamino-NAD+. ATP + Nicotinate D-ribonucleotide <=> Diphosphate + Deamino-NAD+ (R03005, EC 2.7.7.18). Catalysed by nicotinate-nucleotide adenylyltransferase: BW23_2564.
(5) Deamino-NAD+ => NAD+. ATP + Deamino-NAD+ + Ammonia <=> AMP + Diphosphate + NAD+ (R00189, EC 6.3.1.5). Catalysed by NAD+ synthase: nadE (BW23_3696). Alternatively: ATP + Deamino-NAD+ + L-Glutamine + H2O <=> AMP + Diphosphate + NAD+ + L-Glutamate (R00257, EC 6.3.5.1). Catalysed by NAD+ synthase (glutamine-hydrolysing): nadE (BW23_2470).

[Pyrimidine ribonucleotide biosynthesis, UMP => UDP/UTP,CDP/CTP (module M00052, complete in this genome)]
(1) UMP <=> UDP. ATP + UMP <=> ADP + UDP (R00158, EC 2.7.4.22). Catalysed by uridylate kinase: pyrH (BW23_2980).
(2) UDP <=> UTP. ATP + UDP <=> ADP + UTP (R00156, EC 2.7.4.6). Catalysed by nucleoside-diphosphate kinase: BW23_3170.
(3) UTP => CTP. ATP + UTP + Ammonia <=> ADP + Orthophosphate + CTP (R00571, EC 6.3.4.2). Catalysed by CTP synthase: pyrG (BW23_2807). Alternatively: ATP + UTP + L-Glutamine + H2O <=> ADP + Orthophosphate + CTP + L-Glutamate (R00573, EC 6.3.4.2). Catalysed by CTP synthase: pyrG.
(4) CTP <=> CDP. ATP + CDP <=> ADP + CTP (R00570, EC 2.7.4.6). Catalysed by nucleoside-diphosphate kinase: BW23_3170.

[Pantothenate biosynthesis, valine/L-aspartate => pantothenate (module M00119, complete in this genome)]
(1) L-Valine <=> 3-Methyl-2-oxobutanoic acid. L-Valine + 2-Oxoglutarate <=> 3-Methyl-2-oxobutanoic acid + L-Glutamate (R01214, EC 2.6.1.42). Catalysed by branched-chain amino acid aminotransferase: ilvE (BW23_2263).
(2) 3-Methyl-2-oxobutanoic acid => 2-Dehydropantoate. 5,10-Methylenetetrahydrofolate + 3-Methyl-2-oxobutanoic acid + H2O <=> Tetrahydrofolate + 2-Dehydropantoate (R01226, EC 2.1.2.11). Catalysed by 3-methyl-2-oxobutanoate hydroxymethyltransferase: panB (BW23_4234), panB (BW23_984).
(3) 2-Dehydropantoate => (R)-Pantoate. (R)-Pantoate + NADP+ <=> 2-Dehydropantoate + NADPH + H+ (R02472, EC 1.1.1.169). Catalysed by 2-dehydropantoate 2-reductase: BW23_3062, BW23_5286, BW23_5715.
(4) New starting compound: L-Aspartate => beta-Alanine. L-Aspartate <=> beta-Alanine + CO2 (R00489, EC 4.1.1.11). Catalysed by aspartate 1-decarboxylase: panD (BW23_2441).
(5) (R)-Pantoate + beta-Alanine => Pantothenate. ATP + (R)-Pantoate + beta-Alanine <=> AMP + Diphosphate + Pantothenate (R02473, EC 6.3.2.1). Catalysed by pantoate--beta-alanine ligase: panC (BW23_2442).

[Coenzyme A biosynthesis, pantothenate => CoA (module M00120, complete in this genome)]
(1) Pantothenate => D-4'-Phosphopantothenate. ATP + Pantothenate <=> ADP + D-4'-Phosphopantothenate (R03018, EC 2.7.1.33). Catalysed by type III pantothenate kinase: coaX (BW23_1978).
(2) D-4'-Phosphopantothenate => (R)-4'-Phosphopantothenoyl-L-cysteine. CTP + D-4'-Phosphopantothenate + L-Cysteine <=> CMP + Diphosphate + (R)-4'-Phosphopantothenoyl-L-cysteine (R04231, EC 6.3.2.5). Catalysed by phosphopantothenoylcysteine decarboxylase / phosphopantothenate---cysteine ligase: coaBC (BW23_2372).
(3) (R)-4'-Phosphopantothenoyl-L-cysteine => Pantetheine 4'-phosphate. (R)-4'-Phosphopantothenoyl-L-cysteine <=> Pantetheine 4'-phosphate + CO2 (R03269, EC 4.1.1.36). Catalysed by phosphopantothenoylcysteine decarboxylase / phosphopantothenate---cysteine ligase: coaBC.
(4) Pantetheine 4'-phosphate => Dephospho-CoA. ATP + Pantetheine 4'-phosphate <=> Diphosphate + Dephospho-CoA (R03035, EC 2.7.7.3). Catalysed by pantetheine-phosphate adenylyltransferase: coaD (BW23_2077).
(5) Dephospho-CoA => CoA. ATP + Dephospho-CoA <=> ADP + CoA (R00130, EC 2.7.1.24). Catalysed by dephospho-CoA kinase: coaE (BW23_1171).

[Biotin biosynthesis, pimeloyl-ACP/CoA => biotin (module M00123, complete in this genome)]
(1) Pimeloyl-[acyl-carrier protein] => 8-Amino-7-oxononanoate. Pimeloyl-[acyl-carrier protein] + L-Alanine <=> 8-Amino-7-oxononanoate + Acyl-carrier protein + CO2 (R10124, EC 2.3.1.47). Catalysed by 8-amino-7-oxononanoate synthase: bioF (BW23_1948).
(2) New starting compound: Pimeloyl-CoA => 8-Amino-7-oxononanoate. Pimeloyl-CoA + L-Alanine <=> 8-Amino-7-oxononanoate + CoA + CO2 (R03210, EC 2.3.1.47). Catalysed by 8-amino-7-oxononanoate synthase: bioF.
(3) 8-Amino-7-oxononanoate => 7,8-Diaminononanoate. S-Adenosyl-L-methionine + 8-Amino-7-oxononanoate <=> S-Adenosyl-4-methylthio-2-oxobutanoate + 7,8-Diaminononanoate (R03231, EC 2.6.1.62). Catalysed by adenosylmethionine---8-amino-7-oxononanoate aminotransferase: bioA (BW23_1949).
(4) 7,8-Diaminononanoate => Dethiobiotin. ATP + 7,8-Diaminononanoate + CO2 <=> ADP + Orthophosphate + Dethiobiotin (R03182, EC 6.3.3.3). Catalysed by dethiobiotin synthetase: bioD (BW23_1947).
(5) Dethiobiotin => Biotin. Dethiobiotin + Sulfur donor + 2 S-Adenosyl-L-methionine + 2 e- + 2 H+ <=> Biotin + 2 L-Methionine + 2 5'-Deoxyadenosine (R01078, EC 2.8.1.6). Catalysed by biotin synthase: bioB (BW23_1946).

[Molybdenum cofactor biosynthesis, GTP => molybdenum cofactor (module M00880, complete in this genome)]
(1) GTP => (8S)-3',8-Cyclo-7,8-dihydroguanosine 5'-triphosphate. GTP + S-Adenosyl-L-methionine + Reduced acceptor <=> (8S)-3',8-Cyclo-7,8-dihydroguanosine 5'-triphosphate + 5'-Deoxyadenosine + L-Methionine + Acceptor (R09394, EC 4.1.99.22). Catalysed by GTP 3',8-cyclase: moaA (BW23_3271), moaA (BW23_621).
(2) (8S)-3',8-Cyclo-7,8-dihydroguanosine 5'-triphosphate => Precursor Z. (8S)-3',8-Cyclo-7,8-dihydroguanosine 5'-triphosphate + H2O <=> Precursor Z + Diphosphate (R11372, EC 4.6.1.17). Catalysed by cyclic pyranopterin monophosphate synthase: moaC (BW23_2256).
(3) Precursor Z => Molybdopterin. Precursor Z + 2 Thiocarboxy-[sulfur-carrier protein] <=> Molybdopterin + 2 Sulfur-carrier protein (R09395, EC 2.8.1.12). Catalysed by molybdopterin synthase catalytic subunit: BW23_3142, BW23_3270.
(4) Molybdopterin => Adenylated molybdopterin. ATP + Molybdopterin <=> Diphosphate + Adenylated molybdopterin (R09726, EC 2.7.7.75). Catalysed by molybdopterin adenylyltransferase: BW23_654.
(5) Adenylated molybdopterin => Molybdoenzyme molybdenum cofactor. Adenylated molybdopterin + Molybdate <=> Molybdoenzyme molybdenum cofactor + AMP + H2O (R09735, EC 2.10.1.1). Catalysed by molybdopterin molybdotransferase: BW23_3140, BW23_3272, BW23_5492, BW23_623.

[Adenine ribonucleotide biosynthesis, IMP => ADP,ATP (module M00049, complete in this genome)]
(1) IMP => N6-(1,2-Dicarboxyethyl)-AMP. GTP + IMP + L-Aspartate <=> GDP + Orthophosphate + N6-(1,2-Dicarboxyethyl)-AMP (R01135, EC 6.3.4.4). Catalysed by adenylosuccinate synthase: purA (BW23_3184), purA (BW23_6350).
(2) N6-(1,2-Dicarboxyethyl)-AMP => AMP. N6-(1,2-Dicarboxyethyl)-AMP <=> Fumarate + AMP (R01083, EC 4.3.2.2). Catalysed by adenylosuccinate lyase: purB (BW23_1069).
(3) AMP => ADP. ATP + AMP <=> 2 ADP (R00127, EC 2.7.4.3). Catalysed by adenylate kinase: adk (BW23_2338).
(4) ADP => ATP. ATP + NDP <=> ADP + Nucleoside triphosphate (R00331, EC 2.7.4.6). Catalysed by nucleoside-diphosphate kinase: BW23_3170.

[Lipoic acid biosynthesis, plants and bacteria, octanoyl-ACP => dihydrolipoyl-E2/H (module M00881, complete in this genome)]
(1) Octanoyl-[acp] => [Lipoyl-carrier protein E2]-N6-octanoyl-L-lysine. Octanoyl-[acp] + Lipoyl-carrier protein E2 <=> [Lipoyl-carrier protein E2]-N6-octanoyl-L-lysine + Acyl-carrier protein (R12427, EC 2.3.1.181). Catalysed by lipoyl(octanoyl) transferase: lipB (BW23_1997).
(2) [Lipoyl-carrier protein E2]-N6-octanoyl-L-lysine => Enzyme N6-(dihydrolipoyl)lysine. [Lipoyl-carrier protein E2]-N6-octanoyl-L-lysine + [Fe-S] cluster scaffold protein carrying a [4Fe-4S]2+ cluster + 2 S-Adenosyl-L-methionine + 2 Reduced [2Fe-2S] ferredoxin + 8 H+ <=> Enzyme N6-(dihydrolipoyl)lysine + [Fe-S] cluster scaffold protein + 2 Hydrogen sulfide + 4 Fe2+ + 2 L-Methionine + 2 5'-Deoxyadenosine + 2 Oxidized [2Fe-2S] ferredoxin (R12423, EC 2.8.1.8). Catalysed by lipoyl synthase: lipA (BW23_1998).
(3) From the substrate of step 1: Octanoyl-[acp] => [Glycine cleavage system H]-N6-octanoyl-L-lysine. Octanoyl-[acp] + Glycine cleavage system H <=> [Glycine cleavage system H]-N6-octanoyl-L-lysine + Acyl-carrier protein (R12428, EC 2.3.1.181). Catalysed by lipoyl(octanoyl) transferase: lipB.
(4) [Glycine cleavage system H]-N6-octanoyl-L-lysine => Dihydrolipoylprotein. [Glycine cleavage system H]-N6-octanoyl-L-lysine + [Fe-S] cluster scaffold protein carrying a [4Fe-4S]2+ cluster + 2 S-Adenosyl-L-methionine + 2 Reduced [2Fe-2S] ferredoxin + 8 H+ <=> Dihydrolipoylprotein + [Fe-S] cluster scaffold protein + 2 Hydrogen sulfide + 4 Fe2+ + 2 L-Methionine + 2 5'-Deoxyadenosine + 2 Oxidized [2Fe-2S] ferredoxin (R12424, EC 2.8.1.8). Catalysed by lipoyl synthase: lipA.

[Glutathione biosynthesis, glutamate => glutathione (module M00118, complete in this genome)]
(1) L-Glutamate => gamma-L-Glutamyl-L-cysteine. ATP + L-Glutamate + L-Cysteine <=> ADP + Orthophosphate + gamma-L-Glutamyl-L-cysteine (R00894, EC 6.3.2.2). Catalysed by glutamate---cysteine ligase: gshA (BW23_1733), gshA (BW23_2019).
(2) gamma-L-Glutamyl-L-cysteine => Glutathione. ATP + gamma-L-Glutamyl-L-cysteine + Glycine <=> ADP + Orthophosphate + Glutathione (R00497, EC 6.3.2.3). Catalysed by glutathione synthase: gshB (BW23_2020).

[Cobalamin biosynthesis, anaerobic, uroporphyrinogen III => sirohydrochlorin => cobyrinate a,c-diamide (module M00924, partly present)]
(1) Uroporphyrinogen III => Precorrin 2. 2 S-Adenosyl-L-methionine + Uroporphyrinogen III <=> 2 S-Adenosyl-L-homocysteine + Precorrin 2 (R03194, EC 2.1.1.107). Catalysed by uroporphyrin-III C-methyltransferase: cobA (BW23_2412), cobA (BW23_5336), cobA (BW23_74); uroporphyrinogen III methyltransferase / synthase: BW23_2462.
(2) Precorrin 2 => Sirohydrochlorin. Reaction R03947. No gene is listed for this step.
